Acyl-CoA wax alcohol acyltransferase 1 (gene AWAT1, UniProt Q58HT5, HMDBP07278, locus Xq13.1); also called Diacylglycerol O-acyltransferase 2-like protein 3, Diacylglycerol acyltransferase 2, Long-chain-alcohol O-fatty-acyltransferase 1 (part 1 of 2)

Organism: Homo sapiens
Type: enzyme
EC: 2.3.1.75
Location: Endoplasmic reticulum membrane; Multi-pass membrane protein
General function: Involved in transferase activity, transferring acyl groups other than amino-acyl groups
Specific function: Acyltransferase that predominantly esterify long chain (wax) alcohols with acyl-CoA-derived fatty acids to produce wax esters. Wax esters are enriched in sebum, suggesting that it plays a central role in lipid metabolism in skin. Has a preference for arachidyl alcohol as well as decyl alcohol, demonstrating its relatively poor activity using saturated long chain alcohols (C16, C18, and C20).
Domains: DAGAT (PF03982)

Reactions:
Acyl-CoA+a long-chain alcohol = Coenzyme A+a long-chain ester (experimental data)

Pathways:
Retinol Metabolism (SMP00074); Vitamin A Deficiency (SMP00336)

Associated metabolites:
DG(14:0/14:0/0:0); DG(14:0/14:1(9Z)/0:0); DG(14:0/15:0/0:0); DG(14:0/16:0/0:0); DG(14:0/16:1(9Z)/0:0); DG(14:0/18:0/0:0); DG(14:0/18:1(11Z)/0:0); DG(14:0/18:1(9Z)/0:0); DG(14:0/18:2(9Z,12Z)/0:0); DG(14:0/18:3(6Z,9Z,12Z)/0:0); DG(14:0/18:3(9Z,12Z,15Z)/0:0); DG(14:0/18:4(6Z,9Z,12Z,15Z)/0:0); DG(14:0/20:0/0:0); DG(14:0/20:1(11Z)/0:0); DG(14:0/20:2(11Z,14Z)/0:0); DG(14:0/20:3(5Z,8Z,11Z)/0:0); DG(14:0/20:3(8Z,11Z,14Z)/0:0); DG(14:0/20:4(5Z,8Z,11Z,14Z)/0:0); DG(14:0/20:4(8Z,11Z,14Z,17Z)/0:0); DG(14:0/20:5(5Z,8Z,11Z,14Z,17Z)/0:0); DG(14:0/22:0/0:0); DG(14:0/22:1(13Z)/0:0); DG(14:0/22:2(13Z,16Z)/0:0); DG(14:0/22:4(7Z,10Z,13Z,16Z)/0:0); DG(14:0/22:5(4Z,7Z,10Z,13Z,16Z)/0:0); DG(14:0/22:5(7Z,10Z,13Z,16Z,19Z)/0:0); DG(14:0/22:6(4Z,7Z,10Z,13Z,16Z,19Z)/0:0); DG(14:0/24:0/0:0); DG(14:0/24:1(15Z)/0:0); DG(14:1(9Z)/14:0/0:0); DG(14:1(9Z)/14:1(9Z)/0:0); DG(14:1(9Z)/15:0/0:0); DG(14:1(9Z)/16:0/0:0); DG(14:1(9Z)/16:1(9Z)/0:0); DG(14:1(9Z)/18:0/0:0); DG(14:1(9Z)/18:1(11Z)/0:0); DG(14:1(9Z)/18:1(9Z)/0:0); DG(14:1(9Z)/18:2(9Z,12Z)/0:0); DG(14:1(9Z)/18:3(6Z,9Z,12Z)/0:0); DG(14:1(9Z)/18:3(9Z,12Z,15Z)/0:0); DG(14:1(9Z)/18:4(6Z,9Z,12Z,15Z)/0:0); DG(14:1(9Z)/20:0/0:0); DG(14:1(9Z)/20:1(11Z)/0:0); DG(14:1(9Z)/20:2(11Z,14Z)/0:0); DG(14:1(9Z)/20:3(5Z,8Z,11Z)/0:0); DG(14:1(9Z)/20:3(8Z,11Z,14Z)/0:0); DG(14:1(9Z)/20:4(5Z,8Z,11Z,14Z)/0:0); DG(14:1(9Z)/20:4(8Z,11Z,14Z,17Z)/0:0); DG(14:1(9Z)/20:5(5Z,8Z,11Z,14Z,17Z)/0:0); DG(14:1(9Z)/22:0/0:0); DG(14:1(9Z)/22:1(13Z)/0:0); DG(14:1(9Z)/22:2(13Z,16Z)/0:0); DG(14:1(9Z)/22:4(7Z,10Z,13Z,16Z)/0:0); DG(14:1(9Z)/22:5(4Z,7Z,10Z,13Z,16Z)/0:0); DG(14:1(9Z)/22:5(7Z,10Z,13Z,16Z,19Z)/0:0); DG(14:1(9Z)/22:6(4Z,7Z,10Z,13Z,16Z,19Z)/0:0); DG(14:1(9Z)/24:0/0:0); DG(14:1(9Z)/24:1(15Z)/0:0); DG(15:0/14:0/0:0); DG(15:0/14:1(9Z)/0:0); DG(15:0/15:0/0:0); DG(15:0/16:0/0:0); DG(15:0/16:1(9Z)/0:0); DG(15:0/18:0/0:0); DG(15:0/18:1(11Z)/0:0); DG(15:0/18:1(9Z)/0:0); DG(15:0/18:2(9Z,12Z)/0:0); DG(15:0/18:3(6Z,9Z,12Z)/0:0); DG(15:0/18:3(9Z,12Z,15Z)/0:0); DG(15:0/18:4(6Z,9Z,12Z,15Z)/0:0); DG(15:0/20:0/0:0); DG(15:0/20:1(11Z)/0:0); DG(15:0/20:2(11Z,14Z)/0:0); DG(15:0/20:3(5Z,8Z,11Z)/0:0); DG(15:0/20:3(8Z,11Z,14Z)/0:0); DG(15:0/20:4(5Z,8Z,11Z,14Z)/0:0); DG(15:0/20:4(8Z,11Z,14Z,17Z)/0:0); DG(15:0/20:5(5Z,8Z,11Z,14Z,17Z)/0:0); DG(15:0/22:0/0:0); DG(15:0/22:1(13Z)/0:0); DG(15:0/22:2(13Z,16Z)/0:0); DG(15:0/22:4(7Z,10Z,13Z,16Z)/0:0); DG(15:0/22:5(4Z,7Z,10Z,13Z,16Z)/0:0); DG(15:0/22:5(7Z,10Z,13Z,16Z,19Z)/0:0); DG(15:0/22:6(4Z,7Z,10Z,13Z,16Z,19Z)/0:0); DG(15:0/24:0/0:0); DG(15:0/24:1(15Z)/0:0); DG(16:0/14:0/0:0); DG(16:0/14:1(9Z)/0:0); DG(16:0/15:0/0:0); DG(16:0/16:0/0:0); DG(16:0/16:1(9Z)/0:0); DG(16:0/18:0/0:0); DG(16:0/18:1(11Z)/0:0); DG(16:0/18:1(9Z)/0:0); DG(16:0/18:2(9Z,12Z)/0:0); DG(16:0/18:3(6Z,9Z,12Z)/0:0); DG(16:0/18:3(9Z,12Z,15Z)/0:0); DG(16:0/18:4(6Z,9Z,12Z,15Z)/0:0); DG(16:0/20:0/0:0); DG(16:0/20:1(11Z)/0:0); DG(16:0/20:2(11Z,14Z)/0:0); DG(16:0/20:3(5Z,8Z,11Z)/0:0); DG(16:0/20:3(8Z,11Z,14Z)/0:0); DG(16:0/20:4(5Z,8Z,11Z,14Z)/0:0); DG(16:0/20:4(8Z,11Z,14Z,17Z)/0:0); DG(16:0/20:5(5Z,8Z,11Z,14Z,17Z)/0:0); DG(16:0/22:0/0:0); DG(16:0/22:1(13Z)/0:0); DG(16:0/22:2(13Z,16Z)/0:0); DG(16:0/22:4(7Z,10Z,13Z,16Z)/0:0); DG(16:0/22:5(4Z,7Z,10Z,13Z,16Z)/0:0); DG(16:0/22:5(7Z,10Z,13Z,16Z,19Z)/0:0); DG(16:0/22:6(4Z,7Z,10Z,13Z,16Z,19Z)/0:0); DG(16:0/24:0/0:0); DG(16:0/24:1(15Z)/0:0); DG(16:1(9Z)/14:0/0:0); DG(16:1(9Z)/14:1(9Z)/0:0); DG(16:1(9Z)/15:0/0:0); DG(16:1(9Z)/16:0/0:0); DG(16:1(9Z)/16:1(9Z)/0:0); DG(16:1(9Z)/18:0/0:0); DG(16:1(9Z)/18:1(11Z)/0:0); DG(16:1(9Z)/18:1(9Z)/0:0); DG(16:1(9Z)/18:2(9Z,12Z)/0:0); DG(16:1(9Z)/18:3(6Z,9Z,12Z)/0:0); DG(16:1(9Z)/18:3(9Z,12Z,15Z)/0:0); DG(16:1(9Z)/18:4(6Z,9Z,12Z,15Z)/0:0); DG(16:1(9Z)/20:0/0:0); DG(16:1(9Z)/20:1(11Z)/0:0); DG(16:1(9Z)/20:2(11Z,14Z)/0:0); DG(16:1(9Z)/20:3(5Z,8Z,11Z)/0:0); DG(16:1(9Z)/20:3(8Z,11Z,14Z)/0:0); DG(16:1(9Z)/20:4(5Z,8Z,11Z,14Z)/0:0); DG(16:1(9Z)/20:4(8Z,11Z,14Z,17Z)/0:0); DG(16:1(9Z)/20:5(5Z,8Z,11Z,14Z,17Z)/0:0); DG(16:1(9Z)/22:0/0:0); DG(16:1(9Z)/22:1(13Z)/0:0); DG(16:1(9Z)/22:2(13Z,16Z)/0:0); DG(16:1(9Z)/22:4(7Z,10Z,13Z,16Z)/0:0); DG(16:1(9Z)/22:5(4Z,7Z,10Z,13Z,16Z)/0:0); DG(16:1(9Z)/22:5(7Z,10Z,13Z,16Z,19Z)/0:0); DG(16:1(9Z)/22:6(4Z,7Z,10Z,13Z,16Z,19Z)/0:0); DG(16:1(9Z)/24:0/0:0); DG(16:1(9Z)/24:1(15Z)/0:0); DG(18:0/14:0/0:0); DG(18:0/14:1(9Z)/0:0); DG(18:0/15:0/0:0); DG(18:0/16:0/0:0); DG(18:0/16:1(9Z)/0:0); DG(18:0/18:0/0:0); DG(18:0/18:1(11Z)/0:0); DG(18:0/18:1(9Z)/0:0); DG(18:0/18:2(9Z,12Z)/0:0); DG(18:0/18:3(6Z,9Z,12Z)/0:0); DG(18:0/18:3(9Z,12Z,15Z)/0:0); DG(18:0/18:4(6Z,9Z,12Z,15Z)/0:0); DG(18:0/20:0/0:0); DG(18:0/20:1(11Z)/0:0); DG(18:0/20:2(11Z,14Z)/0:0); DG(18:0/20:3(5Z,8Z,11Z)/0:0); DG(18:0/20:3(8Z,11Z,14Z)/0:0); DG(18:0/20:4(5Z,8Z,11Z,14Z)/0:0); DG(18:0/20:4(8Z,11Z,14Z,17Z)/0:0); DG(18:0/20:5(5Z,8Z,11Z,14Z,17Z)/0:0); DG(18:0/22:0/0:0); DG(18:0/22:1(13Z)/0:0); DG(18:0/22:2(13Z,16Z)/0:0); DG(18:0/22:4(7Z,10Z,13Z,16Z)/0:0); DG(18:0/22:5(4Z,7Z,10Z,13Z,16Z)/0:0); DG(18:0/22:5(7Z,10Z,13Z,16Z,19Z)/0:0); DG(18:0/22:6(4Z,7Z,10Z,13Z,16Z,19Z)/0:0); DG(18:0/24:0/0:0); DG(18:0/24:1(15Z)/0:0); DG(18:1(11Z)/14:0/0:0); DG(18:1(11Z)/14:1(9Z)/0:0); DG(18:1(11Z)/15:0/0:0); DG(18:1(11Z)/16:0/0:0); DG(18:1(11Z)/16:1(9Z)/0:0); DG(18:1(11Z)/18:0/0:0); DG(18:1(11Z)/18:1(11Z)/0:0); DG(18:1(11Z)/18:1(9Z)/0:0); DG(18:1(11Z)/18:2(9Z,12Z)/0:0); DG(18:1(11Z)/18:3(6Z,9Z,12Z)/0:0); DG(18:1(11Z)/18:3(9Z,12Z,15Z)/0:0); DG(18:1(11Z)/18:4(6Z,9Z,12Z,15Z)/0:0); DG(18:1(11Z)/20:0/0:0); DG(18:1(11Z)/20:1(11Z)/0:0); DG(18:1(11Z)/20:2(11Z,14Z)/0:0); DG(18:1(11Z)/20:3(5Z,8Z,11Z)/0:0); DG(18:1(11Z)/20:3(8Z,11Z,14Z)/0:0); DG(18:1(11Z)/20:4(5Z,8Z,11Z,14Z)/0:0); DG(18:1(11Z)/20:4(8Z,11Z,14Z,17Z)/0:0); DG(18:1(11Z)/20:5(5Z,8Z,11Z,14Z,17Z)/0:0); DG(18:1(11Z)/22:0/0:0); DG(18:1(11Z)/22:1(13Z)/0:0); DG(18:1(11Z)/22:2(13Z,16Z)/0:0); DG(18:1(11Z)/22:4(7Z,10Z,13Z,16Z)/0:0); DG(18:1(11Z)/22:5(4Z,7Z,10Z,13Z,16Z)/0:0); DG(18:1(11Z)/22:5(7Z,10Z,13Z,16Z,19Z)/0:0); DG(18:1(11Z)/22:6(4Z,7Z,10Z,13Z,16Z,19Z)/0:0); DG(18:1(11Z)/24:0/0:0); DG(18:1(11Z)/24:1(15Z)/0:0); DG(18:1(9Z)/14:0/0:0); DG(18:1(9Z)/14:1(9Z)/0:0); DG(18:1(9Z)/15:0/0:0); DG(18:1(9Z)/16:0/0:0); DG(18:1(9Z)/16:1(9Z)/0:0); DG(18:1(9Z)/18:0/0:0); DG(18:1(9Z)/18:1(11Z)/0:0); DG(18:1(9Z)/18:1(9Z)/0:0); DG(18:1(9Z)/18:2(9Z,12Z)/0:0); DG(18:1(9Z)/18:3(6Z,9Z,12Z)/0:0); DG(18:1(9Z)/18:3(9Z,12Z,15Z)/0:0); DG(18:1(9Z)/18:4(6Z,9Z,12Z,15Z)/0:0); DG(18:1(9Z)/20:0/0:0); DG(18:1(9Z)/20:1(11Z)/0:0); DG(18:1(9Z)/20:2(11Z,14Z)/0:0); DG(18:1(9Z)/20:3(5Z,8Z,11Z)/0:0); DG(18:1(9Z)/20:3(8Z,11Z,14Z)/0:0); DG(18:1(9Z)/20:4(5Z,8Z,11Z,14Z)/0:0); DG(18:1(9Z)/20:4(8Z,11Z,14Z,17Z)/0:0); DG(18:1(9Z)/20:5(5Z,8Z,11Z,14Z,17Z)/0:0); DG(18:1(9Z)/22:0/0:0); DG(18:1(9Z)/22:1(13Z)/0:0); DG(18:1(9Z)/22:2(13Z,16Z)/0:0); DG(18:1(9Z)/22:4(7Z,10Z,13Z,16Z)/0:0); DG(18:1(9Z)/22:5(4Z,7Z,10Z,13Z,16Z)/0:0); DG(18:1(9Z)/22:5(7Z,10Z,13Z,16Z,19Z)/0:0); DG(18:1(9Z)/22:6(4Z,7Z,10Z,13Z,16Z,19Z)/0:0); DG(18:1(9Z)/24:0/0:0); DG(18:1(9Z)/24:1(15Z)/0:0); DG(18:2(9Z,12Z)/14:0/0:0); DG(18:2(9Z,12Z)/14:1(9Z)/0:0); DG(18:2(9Z,12Z)/15:0/0:0); DG(18:2(9Z,12Z)/16:0/0:0); DG(18:2(9Z,12Z)/16:1(9Z)/0:0); DG(18:2(9Z,12Z)/18:0/0:0); DG(18:2(9Z,12Z)/18:1(11Z)/0:0); DG(18:2(9Z,12Z)/18:1(9Z)/0:0); DG(18:2(9Z,12Z)/18:2(9Z,12Z)/0:0); DG(18:2(9Z,12Z)/18:3(6Z,9Z,12Z)/0:0); DG(18:2(9Z,12Z)/18:3(9Z,12Z,15Z)/0:0); DG(18:2(9Z,12Z)/18:4(6Z,9Z,12Z,15Z)/0:0); DG(18:2(9Z,12Z)/20:0/0:0); DG(18:2(9Z,12Z)/20:1(11Z)/0:0); DG(18:2(9Z,12Z)/20:2(11Z,14Z)/0:0); DG(18:2(9Z,12Z)/20:3(5Z,8Z,11Z)/0:0); DG(18:2(9Z,12Z)/20:3(8Z,11Z,14Z)/0:0); DG(18:2(9Z,12Z)/20:4(5Z,8Z,11Z,14Z)/0:0); DG(18:2(9Z,12Z)/20:4(8Z,11Z,14Z,17Z)/0:0); DG(18:2(9Z,12Z)/20:5(5Z,8Z,11Z,14Z,17Z)/0:0); DG(18:2(9Z,12Z)/22:0/0:0); DG(18:2(9Z,12Z)/22:1(13Z)/0:0); DG(18:2(9Z,12Z)/22:2(13Z,16Z)/0:0); DG(18:2(9Z,12Z)/22:4(7Z,10Z,13Z,16Z)/0:0); DG(18:2(9Z,12Z)/22:5(4Z,7Z,10Z,13Z,16Z)/0:0); DG(18:2(9Z,12Z)/22:5(7Z,10Z,13Z,16Z,19Z)/0:0); DG(18:2(9Z,12Z)/22:6(4Z,7Z,10Z,13Z,16Z,19Z)/0:0); DG(18:2(9Z,12Z)/24:0/0:0); DG(18:2(9Z,12Z)/24:1(15Z)/0:0); DG(18:3(6Z,9Z,12Z)/14:0/0:0); DG(18:3(6Z,9Z,12Z)/14:1(9Z)/0:0); DG(18:3(6Z,9Z,12Z)/15:0/0:0); DG(18:3(6Z,9Z,12Z)/16:0/0:0); DG(18:3(6Z,9Z,12Z)/16:1(9Z)/0:0); DG(18:3(6Z,9Z,12Z)/18:0/0:0); DG(18:3(6Z,9Z,12Z)/18:1(11Z)/0:0); DG(18:3(6Z,9Z,12Z)/18:1(9Z)/0:0); DG(18:3(6Z,9Z,12Z)/18:2(9Z,12Z)/0:0); DG(18:3(6Z,9Z,12Z)/18:3(6Z,9Z,12Z)/0:0); DG(18:3(6Z,9Z,12Z)/18:3(9Z,12Z,15Z)/0:0); DG(18:3(6Z,9Z,12Z)/18:4(6Z,9Z,12Z,15Z)/0:0); DG(18:3(6Z,9Z,12Z)/20:0/0:0); DG(18:3(6Z,9Z,12Z)/20:1(11Z)/0:0); DG(18:3(6Z,9Z,12Z)/20:2(11Z,14Z)/0:0); DG(18:3(6Z,9Z,12Z)/20:3(5Z,8Z,11Z)/0:0); DG(18:3(6Z,9Z,12Z)/20:3(8Z,11Z,14Z)/0:0); DG(18:3(6Z,9Z,12Z)/20:4(5Z,8Z,11Z,14Z)/0:0); DG(18:3(6Z,9Z,12Z)/20:4(8Z,11Z,14Z,17Z)/0:0); DG(18:3(6Z,9Z,12Z)/20:5(5Z,8Z,11Z,14Z,17Z)/0:0); DG(18:3(6Z,9Z,12Z)/22:0/0:0); DG(18:3(6Z,9Z,12Z)/22:1(13Z)/0:0); DG(18:3(6Z,9Z,12Z)/22:2(13Z,16Z)/0:0); DG(18:3(6Z,9Z,12Z)/22:4(7Z,10Z,13Z,16Z)/0:0); DG(18:3(6Z,9Z,12Z)/22:5(4Z,7Z,10Z,13Z,16Z)/0:0); DG(18:3(6Z,9Z,12Z)/22:5(7Z,10Z,13Z,16Z,19Z)/0:0); DG(18:3(6Z,9Z,12Z)/22:6(4Z,7Z,10Z,13Z,16Z,19Z)/0:0); DG(18:3(6Z,9Z,12Z)/24:0/0:0); DG(18:3(6Z,9Z,12Z)/24:1(15Z)/0:0); DG(18:3(9Z,12Z,15Z)/14:0/0:0); DG(18:3(9Z,12Z,15Z)/14:1(9Z)/0:0); DG(18:3(9Z,12Z,15Z)/15:0/0:0); DG(18:3(9Z,12Z,15Z)/16:0/0:0); DG(18:3(9Z,12Z,15Z)/16:1(9Z)/0:0); DG(18:3(9Z,12Z,15Z)/18:0/0:0); DG(18:3(9Z,12Z,15Z)/18:1(11Z)/0:0); DG(18:3(9Z,12Z,15Z)/18:1(9Z)/0:0); DG(18:3(9Z,12Z,15Z)/18:2(9Z,12Z)/0:0); DG(18:3(9Z,12Z,15Z)/18:3(6Z,9Z,12Z)/0:0); DG(18:3(9Z,12Z,15Z)/18:3(9Z,12Z,15Z)/0:0); DG(18:3(9Z,12Z,15Z)/18:4(6Z,9Z,12Z,15Z)/0:0); DG(18:3(9Z,12Z,15Z)/20:0/0:0); DG(18:3(9Z,12Z,15Z)/20:1(11Z)/0:0); DG(18:3(9Z,12Z,15Z)/20:2(11Z,14Z)/0:0); DG(18:3(9Z,12Z,15Z)/20:3(5Z,8Z,11Z)/0:0); DG(18:3(9Z,12Z,15Z)/20:3(8Z,11Z,14Z)/0:0); DG(18:3(9Z,12Z,15Z)/20:4(5Z,8Z,11Z,14Z)/0:0); DG(18:3(9Z,12Z,15Z)/20:4(8Z,11Z,14Z,17Z)/0:0); DG(18:3(9Z,12Z,15Z)/20:5(5Z,8Z,11Z,14Z,17Z)/0:0); DG(18:3(9Z,12Z,15Z)/22:0/0:0); DG(18:3(9Z,12Z,15Z)/22:1(13Z)/0:0); DG(18:3(9Z,12Z,15Z)/22:2(13Z,16Z)/0:0); DG(18:3(9Z,12Z,15Z)/22:4(7Z,10Z,13Z,16Z)/0:0); DG(18:3(9Z,12Z,15Z)/22:5(4Z,7Z,10Z,13Z,16Z)/0:0); DG(18:3(9Z,12Z,15Z)/22:5(7Z,10Z,13Z,16Z,19Z)/0:0); DG(18:3(9Z,12Z,15Z)/22:6(4Z,7Z,10Z,13Z,16Z,19Z)/0:0); DG(18:3(9Z,12Z,15Z)/24:0/0:0); DG(18:3(9Z,12Z,15Z)/24:1(15Z)/0:0); DG(18:4(6Z,9Z,12Z,15Z)/14:0/0:0); DG(18:4(6Z,9Z,12Z,15Z)/14:1(9Z)/0:0); DG(18:4(6Z,9Z,12Z,15Z)/15:0/0:0); DG(18:4(6Z,9Z,12Z,15Z)/16:0/0:0); DG(18:4(6Z,9Z,12Z,15Z)/16:1(9Z)/0:0); DG(18:4(6Z,9Z,12Z,15Z)/18:0/0:0); DG(18:4(6Z,9Z,12Z,15Z)/18:1(11Z)/0:0); DG(18:4(6Z,9Z,12Z,15Z)/18:1(9Z)/0:0); DG(18:4(6Z,9Z,12Z,15Z)/18:2(9Z,12Z)/0:0); DG(18:4(6Z,9Z,12Z,15Z)/18:3(6Z,9Z,12Z)/0:0); DG(18:4(6Z,9Z,12Z,15Z)/18:3(9Z,12Z,15Z)/0:0); DG(18:4(6Z,9Z,12Z,15Z)/18:4(6Z,9Z,12Z,15Z)/0:0); DG(18:4(6Z,9Z,12Z,15Z)/20:0/0:0); DG(18:4(6Z,9Z,12Z,15Z)/20:1(11Z)/0:0); DG(18:4(6Z,9Z,12Z,15Z)/20:2(11Z,14Z)/0:0); DG(18:4(6Z,9Z,12Z,15Z)/20:3(5Z,8Z,11Z)/0:0); DG(18:4(6Z,9Z,12Z,15Z)/20:3(8Z,11Z,14Z)/0:0); DG(18:4(6Z,9Z,12Z,15Z)/20:4(5Z,8Z,11Z,14Z)/0:0); DG(18:4(6Z,9Z,12Z,15Z)/20:4(8Z,11Z,14Z,17Z)/0:0); DG(18:4(6Z,9Z,12Z,15Z)/20:5(5Z,8Z,11Z,14Z,17Z)/0:0); DG(18:4(6Z,9Z,12Z,15Z)/22:0/0:0); DG(18:4(6Z,9Z,12Z,15Z)/22:1(13Z)/0:0); DG(18:4(6Z,9Z,12Z,15Z)/22:2(13Z,16Z)/0:0); DG(18:4(6Z,9Z,12Z,15Z)/22:4(7Z,10Z,13Z,16Z)/0:0); DG(18:4(6Z,9Z,12Z,15Z)/22:5(4Z,7Z,10Z,13Z,16Z)/0:0); DG(18:4(6Z,9Z,12Z,15Z)/22:5(7Z,10Z,13Z,16Z,19Z)/0:0); DG(18:4(6Z,9Z,12Z,15Z)/22:6(4Z,7Z,10Z,13Z,16Z,19Z)/0:0); DG(18:4(6Z,9Z,12Z,15Z)/24:0/0:0); DG(18:4(6Z,9Z,12Z,15Z)/24:1(15Z)/0:0); DG(20:0/14:0/0:0); DG(20:0/14:1(9Z)/0:0); DG(20:0/15:0/0:0); DG(20:0/16:0/0:0); DG(20:0/16:1(9Z)/0:0); DG(20:0/18:0/0:0); DG(20:0/18:1(11Z)/0:0); DG(20:0/18:1(9Z)/0:0); DG(20:0/18:2(9Z,12Z)/0:0); DG(20:0/18:3(6Z,9Z,12Z)/0:0); DG(20:0/18:3(9Z,12Z,15Z)/0:0); DG(20:0/18:4(6Z,9Z,12Z,15Z)/0:0); DG(20:0/20:0/0:0); DG(20:0/20:1(11Z)/0:0); DG(20:0/20:2(11Z,14Z)/0:0); DG(20:0/20:3(5Z,8Z,11Z)/0:0); DG(20:0/20:3(8Z,11Z,14Z)/0:0); DG(20:0/20:4(5Z,8Z,11Z,14Z)/0:0); DG(20:0/20:4(8Z,11Z,14Z,17Z)/0:0); DG(20:0/20:5(5Z,8Z,11Z,14Z,17Z)/0:0); DG(20:0/22:0/0:0); DG(20:0/22:1(13Z)/0:0); DG(20:0/22:2(13Z,16Z)/0:0); DG(20:0/22:4(7Z,10Z,13Z,16Z)/0:0); DG(20:0/22:5(4Z,7Z,10Z,13Z,16Z)/0:0); DG(20:0/22:5(7Z,10Z,13Z,16Z,19Z)/0:0); DG(20:0/22:6(4Z,7Z,10Z,13Z,16Z,19Z)/0:0); DG(20:0/24:0/0:0); DG(20:0/24:1(15Z)/0:0); DG(20:1(11Z)/14:0/0:0); DG(20:1(11Z)/14:1(9Z)/0:0); DG(20:1(11Z)/15:0/0:0); DG(20:1(11Z)/16:0/0:0); DG(20:1(11Z)/16:1(9Z)/0:0); DG(20:1(11Z)/18:0/0:0); DG(20:1(11Z)/18:1(11Z)/0:0); DG(20:1(11Z)/18:1(9Z)/0:0); DG(20:1(11Z)/18:2(9Z,12Z)/0:0); DG(20:1(11Z)/18:3(6Z,9Z,12Z)/0:0); DG(20:1(11Z)/18:3(9Z,12Z,15Z)/0:0); DG(20:1(11Z)/18:4(6Z,9Z,12Z,15Z)/0:0); DG(20:1(11Z)/20:0/0:0); DG(20:1(11Z)/20:1(11Z)/0:0); DG(20:1(11Z)/20:2(11Z,14Z)/0:0); DG(20:1(11Z)/20:3(5Z,8Z,11Z)/0:0); DG(20:1(11Z)/20:3(8Z,11Z,14Z)/0:0); DG(20:1(11Z)/20:4(5Z,8Z,11Z,14Z)/0:0); DG(20:1(11Z)/20:4(8Z,11Z,14Z,17Z)/0:0); DG(20:1(11Z)/20:5(5Z,8Z,11Z,14Z,17Z)/0:0); DG(20:1(11Z)/22:0/0:0); DG(20:1(11Z)/22:1(13Z)/0:0); DG(20:1(11Z)/22:2(13Z,16Z)/0:0); DG(20:1(11Z)/22:4(7Z,10Z,13Z,16Z)/0:0); DG(20:1(11Z)/22:5(4Z,7Z,10Z,13Z,16Z)/0:0); DG(20:1(11Z)/22:5(7Z,10Z,13Z,16Z,19Z)/0:0); DG(20:1(11Z)/22:6(4Z,7Z,10Z,13Z,16Z,19Z)/0:0); DG(20:1(11Z)/24:0/0:0); DG(20:1(11Z)/24:1(15Z)/0:0); DG(20:2(11Z,14Z)/14:0/0:0); DG(20:2(11Z,14Z)/14:1(9Z)/0:0); DG(20:2(11Z,14Z)/15:0/0:0); DG(20:2(11Z,14Z)/16:0/0:0); DG(20:2(11Z,14Z)/16:1(9Z)/0:0); DG(20:2(11Z,14Z)/18:0/0:0); DG(20:2(11Z,14Z)/18:1(11Z)/0:0); DG(20:2(11Z,14Z)/18:1(9Z)/0:0); DG(20:2(11Z,14Z)/18:2(9Z,12Z)/0:0); DG(20:2(11Z,14Z)/18:3(6Z,9Z,12Z)/0:0); DG(20:2(11Z,14Z)/18:3(9Z,12Z,15Z)/0:0); DG(20:2(11Z,14Z)/18:4(6Z,9Z,12Z,15Z)/0:0); DG(20:2(11Z,14Z)/20:0/0:0); DG(20:2(11Z,14Z)/20:1(11Z)/0:0); DG(20:2(11Z,14Z)/20:2(11Z,14Z)/0:0); DG(20:2(11Z,14Z)/20:3(5Z,8Z,11Z)/0:0); DG(20:2(11Z,14Z)/20:3(8Z,11Z,14Z)/0:0); DG(20:2(11Z,14Z)/20:4(5Z,8Z,11Z,14Z)/0:0); DG(20:2(11Z,14Z)/20:4(8Z,11Z,14Z,17Z)/0:0); DG(20:2(11Z,14Z)/20:5(5Z,8Z,11Z,14Z,17Z)/0:0); DG(20:2(11Z,14Z)/22:0/0:0); DG(20:2(11Z,14Z)/22:1(13Z)/0:0); DG(20:2(11Z,14Z)/22:2(13Z,16Z)/0:0); DG(20:2(11Z,14Z)/22:4(7Z,10Z,13Z,16Z)/0:0); DG(20:2(11Z,14Z)/22:5(4Z,7Z,10Z,13Z,16Z)/0:0); DG(20:2(11Z,14Z)/22:5(7Z,10Z,13Z,16Z,19Z)/0:0); DG(20:2(11Z,14Z)/22:6(4Z,7Z,10Z,13Z,16Z,19Z)/0:0); DG(20:2(11Z,14Z)/24:0/0:0); DG(20:2(11Z,14Z)/24:1(15Z)/0:0); DG(20:3(5Z,8Z,11Z)/14:0/0:0); DG(20:3(5Z,8Z,11Z)/14:1(9Z)/0:0); DG(20:3(5Z,8Z,11Z)/15:0/0:0); DG(20:3(5Z,8Z,11Z)/16:0/0:0); DG(20:3(5Z,8Z,11Z)/16:1(9Z)/0:0); DG(20:3(5Z,8Z,11Z)/18:0/0:0); DG(20:3(5Z,8Z,11Z)/18:1(11Z)/0:0); DG(20:3(5Z,8Z,11Z)/18:1(9Z)/0:0); DG(20:3(5Z,8Z,11Z)/18:2(9Z,12Z)/0:0); DG(20:3(5Z,8Z,11Z)/18:3(6Z,9Z,12Z)/0:0); DG(20:3(5Z,8Z,11Z)/18:3(9Z,12Z,15Z)/0:0); DG(20:3(5Z,8Z,11Z)/18:4(6Z,9Z,12Z,15Z)/0:0); DG(20:3(5Z,8Z,11Z)/20:0/0:0); DG(20:3(5Z,8Z,11Z)/20:1(11Z)/0:0); DG(20:3(5Z,8Z,11Z)/20:2(11Z,14Z)/0:0); DG(20:3(5Z,8Z,11Z)/20:3(5Z,8Z,11Z)/0:0); DG(20:3(5Z,8Z,11Z)/20:3(8Z,11Z,14Z)/0:0); DG(20:3(5Z,8Z,11Z)/20:4(5Z,8Z,11Z,14Z)/0:0); DG(20:3(5Z,8Z,11Z)/20:4(8Z,11Z,14Z,17Z)/0:0); DG(20:3(5Z,8Z,11Z)/20:5(5Z,8Z,11Z,14Z,17Z)/0:0); DG(20:3(5Z,8Z,11Z)/22:0/0:0); DG(20:3(5Z,8Z,11Z)/22:1(13Z)/0:0); DG(20:3(5Z,8Z,11Z)/22:2(13Z,16Z)/0:0); DG(20:3(5Z,8Z,11Z)/22:4(7Z,10Z,13Z,16Z)/0:0); DG(20:3(5Z,8Z,11Z)/22:5(4Z,7Z,10Z,13Z,16Z)/0:0); DG(20:3(5Z,8Z,11Z)/22:5(7Z,10Z,13Z,16Z,19Z)/0:0); DG(20:3(5Z,8Z,11Z)/22:6(4Z,7Z,10Z,13Z,16Z,19Z)/0:0); DG(20:3(5Z,8Z,11Z)/24:0/0:0); DG(20:3(5Z,8Z,11Z)/24:1(15Z)/0:0); DG(20:3(8Z,11Z,14Z)/14:0/0:0); DG(20:3(8Z,11Z,14Z)/14:1(9Z)/0:0); DG(20:3(8Z,11Z,14Z)/15:0/0:0); DG(20:3(8Z,11Z,14Z)/16:0/0:0); DG(20:3(8Z,11Z,14Z)/16:1(9Z)/0:0); DG(20:3(8Z,11Z,14Z)/18:0/0:0); DG(20:3(8Z,11Z,14Z)/18:1(11Z)/0:0); DG(20:3(8Z,11Z,14Z)/18:1(9Z)/0:0); DG(20:3(8Z,11Z,14Z)/18:2(9Z,12Z)/0:0); DG(20:3(8Z,11Z,14Z)/18:3(6Z,9Z,12Z)/0:0); DG(20:3(8Z,11Z,14Z)/18:3(9Z,12Z,15Z)/0:0); DG(20:3(8Z,11Z,14Z)/18:4(6Z,9Z,12Z,15Z)/0:0); DG(20:3(8Z,11Z,14Z)/20:0/0:0); DG(20:3(8Z,11Z,14Z)/20:1(11Z)/0:0); DG(20:3(8Z,11Z,14Z)/20:2(11Z,14Z)/0:0); DG(20:3(8Z,11Z,14Z)/20:3(5Z,8Z,11Z)/0:0); DG(20:3(8Z,11Z,14Z)/20:3(8Z,11Z,14Z)/0:0); DG(20:3(8Z,11Z,14Z)/20:4(5Z,8Z,11Z,14Z)/0:0); DG(20:3(8Z,11Z,14Z)/20:4(8Z,11Z,14Z,17Z)/0:0); DG(20:3(8Z,11Z,14Z)/20:5(5Z,8Z,11Z,14Z,17Z)/0:0); DG(20:3(8Z,11Z,14Z)/22:0/0:0); DG(20:3(8Z,11Z,14Z)/22:1(13Z)/0:0); DG(20:3(8Z,11Z,14Z)/22:2(13Z,16Z)/0:0); DG(20:3(8Z,11Z,14Z)/22:4(7Z,10Z,13Z,16Z)/0:0); DG(20:3(8Z,11Z,14Z)/22:5(4Z,7Z,10Z,13Z,16Z)/0:0); DG(20:3(8Z,11Z,14Z)/22:5(7Z,10Z,13Z,16Z,19Z)/0:0); DG(20:3(8Z,11Z,14Z)/22:6(4Z,7Z,10Z,13Z,16Z,19Z)/0:0); DG(20:3(8Z,11Z,14Z)/24:0/0:0); DG(20:3(8Z,11Z,14Z)/24:1(15Z)/0:0); DG(20:4(5Z,8Z,11Z,14Z)/14:0/0:0); DG(20:4(5Z,8Z,11Z,14Z)/14:1(9Z)/0:0); DG(20:4(5Z,8Z,11Z,14Z)/15:0/0:0); DG(20:4(5Z,8Z,11Z,14Z)/16:0/0:0); DG(20:4(5Z,8Z,11Z,14Z)/16:1(9Z)/0:0); DG(20:4(5Z,8Z,11Z,14Z)/18:0/0:0); DG(20:4(5Z,8Z,11Z,14Z)/18:1(11Z)/0:0); DG(20:4(5Z,8Z,11Z,14Z)/18:1(9Z)/0:0); DG(20:4(5Z,8Z,11Z,14Z)/18:2(9Z,12Z)/0:0); DG(20:4(5Z,8Z,11Z,14Z)/18:3(6Z,9Z,12Z)/0:0); DG(20:4(5Z,8Z,11Z,14Z)/18:3(9Z,12Z,15Z)/0:0); DG(20:4(5Z,8Z,11Z,14Z)/18:4(6Z,9Z,12Z,15Z)/0:0); DG(20:4(5Z,8Z,11Z,14Z)/20:0/0:0); DG(20:4(5Z,8Z,11Z,14Z)/20:1(11Z)/0:0); DG(20:4(5Z,8Z,11Z,14Z)/20:2(11Z,14Z)/0:0); DG(20:4(5Z,8Z,11Z,14Z)/20:3(5Z,8Z,11Z)/0:0); DG(20:4(5Z,8Z,11Z,14Z)/20:3(8Z,11Z,14Z)/0:0); DG(20:4(5Z,8Z,11Z,14Z)/20:4(5Z,8Z,11Z,14Z)/0:0); DG(20:4(5Z,8Z,11Z,14Z)/20:4(8Z,11Z,14Z,17Z)/0:0); DG(20:4(5Z,8Z,11Z,14Z)/20:5(5Z,8Z,11Z,14Z,17Z)/0:0); DG(20:4(5Z,8Z,11Z,14Z)/22:0/0:0); DG(20:4(5Z,8Z,11Z,14Z)/22:1(13Z)/0:0); DG(20:4(5Z,8Z,11Z,14Z)/22:2(13Z,16Z)/0:0); DG(20:4(5Z,8Z,11Z,14Z)/22:4(7Z,10Z,13Z,16Z)/0:0); DG(20:4(5Z,8Z,11Z,14Z)/22:5(4Z,7Z,10Z,13Z,16Z)/0:0); DG(20:4(5Z,8Z,11Z,14Z)/22:5(7Z,10Z,13Z,16Z,19Z)/0:0); DG(20:4(5Z,8Z,11Z,14Z)/22:6(4Z,7Z,10Z,13Z,16Z,19Z)/0:0); DG(20:4(5Z,8Z,11Z,14Z)/24:0/0:0); DG(20:4(5Z,8Z,11Z,14Z)/24:1(15Z)/0:0); DG(20:4(8Z,11Z,14Z,17Z)/14:0/0:0); DG(20:4(8Z,11Z,14Z,17Z)/14:1(9Z)/0:0); DG(20:4(8Z,11Z,14Z,17Z)/15:0/0:0); DG(20:4(8Z,11Z,14Z,17Z)/16:0/0:0); DG(20:4(8Z,11Z,14Z,17Z)/16:1(9Z)/0:0); DG(20:4(8Z,11Z,14Z,17Z)/18:0/0:0); DG(20:4(8Z,11Z,14Z,17Z)/18:1(11Z)/0:0); DG(20:4(8Z,11Z,14Z,17Z)/18:1(9Z)/0:0); DG(20:4(8Z,11Z,14Z,17Z)/18:2(9Z,12Z)/0:0); DG(20:4(8Z,11Z,14Z,17Z)/18:3(6Z,9Z,12Z)/0:0); DG(20:4(8Z,11Z,14Z,17Z)/18:3(9Z,12Z,15Z)/0:0); DG(20:4(8Z,11Z,14Z,17Z)/18:4(6Z,9Z,12Z,15Z)/0:0); DG(20:4(8Z,11Z,14Z,17Z)/20:0/0:0); DG(20:4(8Z,11Z,14Z,17Z)/20:1(11Z)/0:0); DG(20:4(8Z,11Z,14Z,17Z)/20:2(11Z,14Z)/0:0); DG(20:4(8Z,11Z,14Z,17Z)/20:3(5Z,8Z,11Z)/0:0); DG(20:4(8Z,11Z,14Z,17Z)/20:3(8Z,11Z,14Z)/0:0); DG(20:4(8Z,11Z,14Z,17Z)/20:4(5Z,8Z,11Z,14Z)/0:0); DG(20:4(8Z,11Z,14Z,17Z)/20:4(8Z,11Z,14Z,17Z)/0:0); DG(20:4(8Z,11Z,14Z,17Z)/20:5(5Z,8Z,11Z,14Z,17Z)/0:0); DG(20:4(8Z,11Z,14Z,17Z)/22:0/0:0); DG(20:4(8Z,11Z,14Z,17Z)/22:1(13Z)/0:0); DG(20:4(8Z,11Z,14Z,17Z)/22:2(13Z,16Z)/0:0); DG(20:4(8Z,11Z,14Z,17Z)/22:4(7Z,10Z,13Z,16Z)/0:0); DG(20:4(8Z,11Z,14Z,17Z)/22:5(4Z,7Z,10Z,13Z,16Z)/0:0); DG(20:4(8Z,11Z,14Z,17Z)/22:5(7Z,10Z,13Z,16Z,19Z)/0:0); DG(20:4(8Z,11Z,14Z,17Z)/22:6(4Z,7Z,10Z,13Z,16Z,19Z)/0:0); DG(20:4(8Z,11Z,14Z,17Z)/24:0/0:0); DG(20:4(8Z,11Z,14Z,17Z)/24:1(15Z)/0:0); DG(20:5(5Z,8Z,11Z,14Z,17Z)/14:0/0:0); DG(20:5(5Z,8Z,11Z,14Z,17Z)/14:1(9Z)/0:0); DG(20:5(5Z,8Z,11Z,14Z,17Z)/15:0/0:0); DG(20:5(5Z,8Z,11Z,14Z,17Z)/16:0/0:0); DG(20:5(5Z,8Z,11Z,14Z,17Z)/16:1(9Z)/0:0); DG(20:5(5Z,8Z,11Z,14Z,17Z)/18:0/0:0); DG(20:5(5Z,8Z,11Z,14Z,17Z)/18:1(11Z)/0:0); DG(20:5(5Z,8Z,11Z,14Z,17Z)/18:1(9Z)/0:0); DG(20:5(5Z,8Z,11Z,14Z,17Z)/18:2(9Z,12Z)/0:0); DG(20:5(5Z,8Z,11Z,14Z,17Z)/18:3(6Z,9Z,12Z)/0:0); DG(20:5(5Z,8Z,11Z,14Z,17Z)/18:3(9Z,12Z,15Z)/0:0); DG(20:5(5Z,8Z,11Z,14Z,17Z)/18:4(6Z,9Z,12Z,15Z)/0:0); DG(20:5(5Z,8Z,11Z,14Z,17Z)/20:0/0:0); DG(20:5(5Z,8Z,11Z,14Z,17Z)/20:1(11Z)/0:0); DG(20:5(5Z,8Z,11Z,14Z,17Z)/20:2(11Z,14Z)/0:0); DG(20:5(5Z,8Z,11Z,14Z,17Z)/20:3(5Z,8Z,11Z)/0:0); DG(20:5(5Z,8Z,11Z,14Z,17Z)/20:3(8Z,11Z,14Z)/0:0); DG(20:5(5Z,8Z,11Z,14Z,17Z)/20:4(5Z,8Z,11Z,14Z)/0:0); DG(20:5(5Z,8Z,11Z,14Z,17Z)/20:4(8Z,11Z,14Z,17Z)/0:0); DG(20:5(5Z,8Z,11Z,14Z,17Z)/20:5(5Z,8Z,11Z,14Z,17Z)/0:0); DG(20:5(5Z,8Z,11Z,14Z,17Z)/22:0/0:0); DG(20:5(5Z,8Z,11Z,14Z,17Z)/22:1(13Z)/0:0); DG(20:5(5Z,8Z,11Z,14Z,17Z)/22:2(13Z,16Z)/0:0); DG(20:5(5Z,8Z,11Z,14Z,17Z)/22:4(7Z,10Z,13Z,16Z)/0:0); DG(20:5(5Z,8Z,11Z,14Z,17Z)/22:5(4Z,7Z,10Z,13Z,16Z)/0:0); DG(20:5(5Z,8Z,11Z,14Z,17Z)/22:5(7Z,10Z,13Z,16Z,19Z)/0:0); DG(20:5(5Z,8Z,11Z,14Z,17Z)/22:6(4Z,7Z,10Z,13Z,16Z,19Z)/0:0); DG(20:5(5Z,8Z,11Z,14Z,17Z)/24:0/0:0); DG(20:5(5Z,8Z,11Z,14Z,17Z)/24:1(15Z)/0:0); DG(22:0/14:0/0:0); DG(22:0/14:1(9Z)/0:0); DG(22:0/15:0/0:0); DG(22:0/16:0/0:0); DG(22:0/16:1(9Z)/0:0); DG(22:0/18:0/0:0); DG(22:0/18:1(11Z)/0:0); DG(22:0/18:1(9Z)/0:0); DG(22:0/18:2(9Z,12Z)/0:0); DG(22:0/18:3(6Z,9Z,12Z)/0:0); DG(22:0/18:3(9Z,12Z,15Z)/0:0); DG(22:0/18:4(6Z,9Z,12Z,15Z)/0:0); DG(22:0/20:0/0:0); DG(22:0/20:1(11Z)/0:0); DG(22:0/20:2(11Z,14Z)/0:0); DG(22:0/20:3(5Z,8Z,11Z)/0:0); DG(22:0/20:3(8Z,11Z,14Z)/0:0); DG(22:0/20:4(5Z,8Z,11Z,14Z)/0:0); DG(22:0/20:4(8Z,11Z,14Z,17Z)/0:0); DG(22:0/20:5(5Z,8Z,11Z,14Z,17Z)/0:0)